Biosynthesis of secondary metabolites - Ruegeria conchae (part 1 of 2)
KEGG pathway rcon01110
Organism: Ruegeria conchae (Prokaryotes > Bacteria > Alphaproteobacteria > Ruegeria)
The steps and any description are KEGG's general ones. This genome's genes are matched to them by orthology.
Class: Pathway map

[Valine/isoleucine biosynthesis, pyruvate => valine / 2-oxobutanoate => isoleucine (module M00019, complete in this genome)]
1) Pyruvate <=> (S)-2-Acetolactate. (S)-2-Acetolactate + CO2 <=> 2 Pyruvate (R00226, EC 2.2.1.6). Catalysed by acetolactate synthase I/II/III large subunit: K3740_00495, K3740_02955, K3740_04560, K3740_05725, K3740_10250, K3740_19545, K3740_22670; acetolactate synthase I/III small subunit: ilvN (K3740_10255).
2) (S)-2-Acetolactate <=> 3-Hydroxy-3-methyl-2-oxobutanoic acid (R05071, EC 1.1.1.86). Catalysed by ketol-acid reductoisomerase: ilvC (K3740_06535).
3) 3-Hydroxy-3-methyl-2-oxobutanoic acid <=> (R)-2,3-Dihydroxy-3-methylbutanoate. (R)-2,3-Dihydroxy-3-methylbutanoate + NADP+ <=> 3-Hydroxy-3-methyl-2-oxobutanoic acid + NADPH + H+ (R04440, EC 1.1.1.86). Catalysed by ketol-acid reductoisomerase: ilvC.
  Alternative to steps 2-3: (S)-2-Acetolactate => (R)-2,3-Dihydroxy-3-methylbutanoate. (R)-2,3-Dihydroxy-3-methylbutanoate + NADP+ <=> (S)-2-Acetolactate + NADPH + H+ (R04439, EC 1.1.1.86). Catalysed by ketol-acid reductoisomerase: ilvC.
4) (R)-2,3-Dihydroxy-3-methylbutanoate <=> 3-Methyl-2-oxobutanoic acid. (R)-2,3-Dihydroxy-3-methylbutanoate <=> 3-Methyl-2-oxobutanoic acid + H2O (R04441, EC 4.2.1.9). Catalysed by dihydroxy-acid dehydratase: ilvD (K3740_18790).
5) 3-Methyl-2-oxobutanoic acid <=> L-Valine. L-Valine + 2-Oxoglutarate <=> 3-Methyl-2-oxobutanoic acid + L-Glutamate (R01214, EC 2.6.1.42). Catalysed by branched-chain amino acid aminotransferase: K3740_01625, K3740_17500.
6) New starting compound: 2-Oxobutanoate <=> (S)-2-Aceto-2-hydroxybutanoate. Pyruvate + 2-Oxobutanoate <=> (S)-2-Aceto-2-hydroxybutanoate + CO2 (R08648, EC 2.2.1.6). Catalysed by acetolactate synthase I/II/III large subunit: K3740_00495, K3740_02955, K3740_04560, K3740_05725, K3740_10250, K3740_19545, K3740_22670; acetolactate synthase I/III small subunit: ilvN.
7) (S)-2-Aceto-2-hydroxybutanoate <=> (R)-3-Hydroxy-3-methyl-2-oxopentanoate (R05069, EC 1.1.1.86). Catalysed by ketol-acid reductoisomerase: ilvC.
8) (R)-3-Hydroxy-3-methyl-2-oxopentanoate <=> (R)-2,3-Dihydroxy-3-methylpentanoate. (R)-2,3-Dihydroxy-3-methylpentanoate + NADP+ <=> (R)-3-Hydroxy-3-methyl-2-oxopentanoate + NADPH + H+ (R05068, EC 1.1.1.86). Catalysed by ketol-acid reductoisomerase: ilvC.
9) (R)-2,3-Dihydroxy-3-methylpentanoate <=> (S)-3-Methyl-2-oxopentanoic acid. (R)-2,3-Dihydroxy-3-methylpentanoate <=> (S)-3-Methyl-2-oxopentanoic acid + H2O (R05070, EC 4.2.1.9). Catalysed by dihydroxy-acid dehydratase: ilvD.
10) (S)-3-Methyl-2-oxopentanoic acid <=> L-Isoleucine. L-Isoleucine + 2-Oxoglutarate <=> (S)-3-Methyl-2-oxopentanoic acid + L-Glutamate (R02199, EC 2.6.1.42). Catalysed by branched-chain amino acid aminotransferase: K3740_01625, K3740_17500.

[C5 isoprenoid biosynthesis, non-mevalonate pathway (module M00096, complete in this genome)]
1) D-Glyceraldehyde 3-phosphate + Pyruvate <=> 1-Deoxy-D-xylulose 5-phosphate. Pyruvate + D-Glyceraldehyde 3-phosphate <=> 1-Deoxy-D-xylulose 5-phosphate + CO2 (R05636, EC 2.2.1.7). Catalysed by 1-deoxy-D-xylulose-5-phosphate synthase: dxs (K3740_17530).
2) 1-Deoxy-D-xylulose 5-phosphate <=> 2-C-Methyl-D-erythritol 4-phosphate. 2-C-Methyl-D-erythritol 4-phosphate + NADP+ <=> 1-Deoxy-D-xylulose 5-phosphate + NADPH + H+ (R05688, EC 1.1.1.267). Catalysed by 1-deoxy-D-xylulose-5-phosphate reductoisomerase: dxr (K3740_08090).
3) 2-C-Methyl-D-erythritol 4-phosphate <=> 4-(Cytidine 5'-diphospho)-2-C-methyl-D-erythritol. 2-C-Methyl-D-erythritol 4-phosphate + CTP <=> 4-(Cytidine 5'-diphospho)-2-C-methyl-D-erythritol + Diphosphate (R05633, EC 2.7.7.60). Catalysed by 2-C-methyl-D-erythritol 4-phosphate cytidylyltransferase / 2-C-methyl-D-erythritol 2,4-cyclodiphosphate synthase: K3740_09535.
4) 4-(Cytidine 5'-diphospho)-2-C-methyl-D-erythritol <=> 2-Phospho-4-(cytidine 5'-diphospho)-2-C-methyl-D-erythritol. 4-(Cytidine 5'-diphospho)-2-C-methyl-D-erythritol + ATP <=> 2-Phospho-4-(cytidine 5'-diphospho)-2-C-methyl-D-erythritol + ADP (R05634, EC 2.7.1.148). Catalysed by 4-diphosphocytidyl-2-C-methyl-D-erythritol kinase: K3740_01285.
5) 2-Phospho-4-(cytidine 5'-diphospho)-2-C-methyl-D-erythritol <=> 2-C-Methyl-D-erythritol 2,4-cyclodiphosphate. 2-Phospho-4-(cytidine 5'-diphospho)-2-C-methyl-D-erythritol <=> 2-C-Methyl-D-erythritol 2,4-cyclodiphosphate + CMP (R05637, EC 4.6.1.12). Catalysed by 2-C-methyl-D-erythritol 4-phosphate cytidylyltransferase / 2-C-methyl-D-erythritol 2,4-cyclodiphosphate synthase: K3740_09535.
6) 2-C-Methyl-D-erythritol 2,4-cyclodiphosphate <=> 1-Hydroxy-2-methyl-2-butenyl 4-diphosphate. 2-C-Methyl-D-erythritol 2,4-cyclodiphosphate + 2 Reduced ferredoxin <=> 1-Hydroxy-2-methyl-2-butenyl 4-diphosphate + H2O + 2 Oxidized ferredoxin (R08689, EC 1.17.7.1). Catalysed by (E)-4-hydroxy-3-methylbut-2-enyl-diphosphate synthase: ispG (K3740_10320). Alternatively: 1-Hydroxy-2-methyl-2-butenyl 4-diphosphate + H2O + Oxidized flavodoxin <=> 2-C-Methyl-D-erythritol 2,4-cyclodiphosphate + Reduced flavodoxin (R10859, EC 1.17.7.3). Catalysed by (E)-4-hydroxy-3-methylbut-2-enyl-diphosphate synthase: ispG.
7) 1-Hydroxy-2-methyl-2-butenyl 4-diphosphate <=> Isopentenyl diphosphate. 1-Hydroxy-2-methyl-2-butenyl 4-diphosphate + 2 Reduced ferredoxin + 2 H+ <=> Isopentenyl diphosphate + 2 Oxidized ferredoxin + H2O (R05884, EC 1.17.7.4). Catalysed by 4-hydroxy-3-methylbut-2-en-1-yl diphosphate reductase: ispH (K3740_04010).
8) Isopentenyl diphosphate <=> Dimethylallyl diphosphate (R01123, EC 5.3.3.2). Catalysed by isopentenyl-diphosphate Delta-isomerase: idi (K3740_16960).

[Shikimate pathway, phosphoenolpyruvate + erythrose-4P => chorismate (module M00022, complete in this genome)]
1) Phosphoenolpyruvate + D-Erythrose 4-phosphate <=> 2-Dehydro-3-deoxy-D-arabino-heptonate 7-phosphate. Phosphoenolpyruvate + D-Erythrose 4-phosphate + H2O <=> 2-Dehydro-3-deoxy-D-arabino-heptonate 7-phosphate + Orthophosphate (R01826, EC 2.5.1.54). Catalysed by 3-deoxy-7-phosphoheptulonate synthase: K3740_08575.
2) 2-Dehydro-3-deoxy-D-arabino-heptonate 7-phosphate <=> 3-Dehydroquinate. 2-Dehydro-3-deoxy-D-arabino-heptonate 7-phosphate <=> 3-Dehydroquinate + Orthophosphate (R03083, EC 4.2.3.4). Catalysed by 3-dehydroquinate synthase: aroB (K3740_07280).
3) 3-Dehydroquinate <=> 3-Dehydroshikimate. 3-Dehydroquinate <=> 3-Dehydroshikimate + H2O (R03084, EC 4.2.1.10). Catalysed by 3-dehydroquinate dehydratase II: aroQ (K3740_08475).
4) 3-Dehydroshikimate <=> Shikimate. Shikimate + NADP+ <=> 3-Dehydroshikimate + NADPH + H+ (R02413, EC 1.1.1.25). Catalysed by shikimate dehydrogenase: K3740_18210.
5) Shikimate <=> Shikimate 3-phosphate. ATP + Shikimate <=> ADP + Shikimate 3-phosphate (R02412, EC 2.7.1.71). Catalysed by shikimate kinase: K3740_07275.
6) Shikimate 3-phosphate <=> 5-O-(1-Carboxyvinyl)-3-phosphoshikimate. Phosphoenolpyruvate + Shikimate 3-phosphate <=> Orthophosphate + 5-O-(1-Carboxyvinyl)-3-phosphoshikimate (R03460, EC 2.5.1.19). Catalysed by 3-phosphoshikimate 1-carboxyvinyltransferase: aroA (K3740_14500).
7) 5-O-(1-Carboxyvinyl)-3-phosphoshikimate <=> Chorismate. 5-O-(1-Carboxyvinyl)-3-phosphoshikimate <=> Chorismate + Orthophosphate (R01714, EC 4.2.3.5). Catalysed by chorismate synthase: aroC (K3740_17465).

[Tryptophan biosynthesis, chorismate => tryptophan (module M00023, complete in this genome)]
1) Chorismate <=> Anthranilate. Chorismate + Ammonia <=> Anthranilate + Pyruvate + H2O (R00985, EC 4.1.3.27). Catalysed by anthranilate synthase component I: trpE (K3740_09160); anthranilate synthase component II: K3740_09170. Alternatively: Chorismate + L-Glutamine <=> Anthranilate + Pyruvate + L-Glutamate (R00986, EC 4.1.3.27). Catalysed by anthranilate synthase component I: trpE; anthranilate synthase component II: K3740_09170.
2) Anthranilate <=> N-(5-Phospho-D-ribosyl)anthranilate. N-(5-Phospho-D-ribosyl)anthranilate + Diphosphate <=> Anthranilate + 5-Phospho-alpha-D-ribose 1-diphosphate (R01073, EC 2.4.2.18). Catalysed by anthranilate phosphoribosyltransferase: trpD (K3740_09175).
3) N-(5-Phospho-D-ribosyl)anthranilate <=> 1-(2-Carboxyphenylamino)-1-deoxy-D-ribulose 5-phosphate (R03509, EC 5.3.1.24). Catalysed by phosphoribosylanthranilate isomerase: K3740_14460.
4) 1-(2-Carboxyphenylamino)-1-deoxy-D-ribulose 5-phosphate <=> Indoleglycerol phosphate. 1-(2-Carboxyphenylamino)-1-deoxy-D-ribulose 5-phosphate <=> Indoleglycerol phosphate + CO2 + H2O (R03508, EC 4.1.1.48). Catalysed by indole-3-glycerol phosphate synthase: trpC (K3740_09180).
5) Indoleglycerol phosphate <=> L-Tryptophan. L-Serine + Indoleglycerol phosphate <=> L-Tryptophan + D-Glyceraldehyde 3-phosphate + H2O (R02722, EC 4.2.1.20). Catalysed by tryptophan synthase alpha chain: trpA (K3740_14415); tryptophan synthase beta chain: trpB (K3740_14450).

[Leucine biosynthesis, 2-oxoisovalerate => 2-oxoisocaproate (module M00432, complete in this genome)]
1) 3-Methyl-2-oxobutanoic acid + Acetyl-CoA <=> alpha-Isopropylmalate. alpha-Isopropylmalate + CoA <=> Acetyl-CoA + 3-Methyl-2-oxobutanoic acid + H2O (R01213, EC 2.3.3.13). Catalysed by 2-isopropylmalate synthase: K3740_01930, cimA (K3740_09080).
2) alpha-Isopropylmalate <=> (2R,3S)-3-Isopropylmalate. alpha-Isopropylmalate <=> 2-Isopropylmaleate + H2O (R03968, EC 4.2.1.33). Catalysed by 3-isopropylmalate/(R)-2-methylmalate dehydratase large subunit: leuC (K3740_00255), leuC (K3740_18870); 3-isopropylmalate/(R)-2-methylmalate dehydratase small subunit: leuD (K3740_00260), leuD (K3740_18860). Then: (2R,3S)-3-Isopropylmalate <=> 2-Isopropylmaleate + H2O (R04001, EC 4.2.1.33). Catalysed by 3-isopropylmalate/(R)-2-methylmalate dehydratase large subunit: leuC; 3-isopropylmalate/(R)-2-methylmalate dehydratase small subunit: leuD.
3) (2R,3S)-3-Isopropylmalate => 4-Methyl-2-oxopentanoate. (2R,3S)-3-Isopropylmalate + NAD+ <=> (2S)-2-Isopropyl-3-oxosuccinate + NADH + H+ (R04426, EC 1.1.1.85). Catalysed by 3-isopropylmalate dehydrogenase: leuB (K3740_18830). Then: 4-Methyl-2-oxopentanoate + CO2 <=> (2S)-2-Isopropyl-3-oxosuccinate (R01652). Non-enzymatic.

[dTDP-L-Rha biosynthesis, Glc-1P => dTDP-L-Rha (module M00793, complete in this genome)]
1) D-Glucose 1-phosphate <=> dTDP-glucose. dTTP + D-Glucose 1-phosphate <=> Diphosphate + dTDP-glucose (R02328, EC 2.7.7.24). Catalysed by glucose-1-phosphate thymidylyltransferase: rfbA (K3740_21275).
2) dTDP-glucose <=> dTDP-4-oxo-6-deoxy-D-glucose. dTDP-glucose <=> dTDP-4-oxo-6-deoxy-D-glucose + H2O (R06513, EC 4.2.1.46). Catalysed by dTDP-glucose 4,6-dehydratase: rfbB (K3740_21285).
3) dTDP-4-oxo-6-deoxy-D-glucose <=> dTDP-4-dehydro-beta-L-rhamnose (R06514, EC 5.1.3.13). Catalysed by dTDP-4-dehydrorhamnose 3,5-epimerase: rfbC (K3740_21290).
4) dTDP-4-dehydro-beta-L-rhamnose <=> dTDP-L-rhamnose. dTDP-L-rhamnose + NADP+ <=> dTDP-4-dehydro-beta-L-rhamnose + NADPH + H+ (R02777, EC 1.1.1.133). Catalysed by dTDP-4-dehydrorhamnose reductase: rfbD (K3740_21280).

[Cysteine biosynthesis, serine => cysteine (module M00021, complete in this genome)]
1) L-Serine <=> O-Acetyl-L-serine. L-Serine + Acetyl-CoA <=> O-Acetyl-L-serine + CoA (R00586, EC 2.3.1.30). Catalysed by serine O-acetyltransferase: cysE (K3740_10440).
2) O-Acetyl-L-serine + Hydrogen sulfide <=> L-Cysteine. O-Acetyl-L-serine + Hydrogen sulfide <=> L-Cysteine + Acetate (R00897, EC 2.5.1.47). Catalysed by cysteine synthase: K3740_07365.

[C10-C20 isoprenoid biosynthesis, bacteria (module M00364, complete in this genome)]
1) Dimethylallyl diphosphate + Isopentenyl diphosphate <=> Geranyl diphosphate. Dimethylallyl diphosphate + Isopentenyl diphosphate <=> Diphosphate + Geranyl diphosphate (R01658, EC 2.5.1.1). Catalysed by farnesyl diphosphate synthase: K3740_17525.
2) Geranyl diphosphate + Isopentenyl diphosphate <=> trans,trans-Farnesyl diphosphate. Geranyl diphosphate + Isopentenyl diphosphate <=> Diphosphate + trans,trans-Farnesyl diphosphate (R02003, EC 2.5.1.10). Catalysed by farnesyl diphosphate synthase: K3740_17525.
3) trans,trans-Farnesyl diphosphate + Isopentenyl diphosphate <=> Geranylgeranyl diphosphate. Reaction R02061. No gene is listed for this step.

[Histidine biosynthesis, PRPP => histidine (module M00026, partly present)]
1) 5-Phospho-alpha-D-ribose 1-diphosphate <=> 1-(5-Phospho-D-ribosyl)-ATP. 1-(5-Phospho-D-ribosyl)-ATP + Diphosphate <=> ATP + 5-Phospho-alpha-D-ribose 1-diphosphate (R01071, EC 2.4.2.17). Catalysed by ATP phosphoribosyltransferase: hisG (K3740_12525); ATP phosphoribosyltransferase regulatory subunit: K3740_12530.
2) 1-(5-Phospho-D-ribosyl)-ATP <=> Phosphoribosyl-AMP. 1-(5-Phospho-D-ribosyl)-ATP + H2O <=> Phosphoribosyl-AMP + Diphosphate (R04035, EC 3.6.1.31). Catalysed by phosphoribosyl-ATP pyrophosphohydrolase: K3740_05140.
3) Phosphoribosyl-AMP <=> 5-(5-Phospho-D-ribosylaminoformimino)-1-(5-phosphoribosyl)-imidazole-4-carboxamide. Phosphoribosyl-AMP + H2O <=> 5-(5-Phospho-D-ribosylaminoformimino)-1-(5-phosphoribosyl)-imidazole-4-carboxamide (R04037, EC 3.5.4.19). Catalysed by phosphoribosyl-AMP cyclohydrolase: hisI (K3740_08170).
4) 5-(5-Phospho-D-ribosylaminoformimino)-1-(5-phosphoribosyl)-imidazole-4-carboxamide <=> N-(5'-Phospho-D-1'-ribulosylformimino)-5-amino-1-(5''-phospho-D-ribosyl)-4-imidazolecarboxamide (R04640, EC 5.3.1.16). Catalysed by phosphoribosylformimino-5-aminoimidazole carboxamide ribotide isomerase: hisA (K3740_05160), K3740_10525.
5) N-(5'-Phospho-D-1'-ribulosylformimino)-5-amino-1-(5''-phospho-D-ribosyl)-4-imidazolecarboxamide <=> D-erythro-1-(Imidazol-4-yl)glycerol 3-phosphate. N-(5'-Phospho-D-1'-ribulosylformimino)-5-amino-1-(5''-phospho-D-ribosyl)-4-imidazolecarboxamide + L-Glutamine <=> D-erythro-1-(Imidazol-4-yl)glycerol 3-phosphate + 1-(5'-Phosphoribosyl)-5-amino-4-imidazolecarboxamide + L-Glutamate (R04558, EC 4.3.2.10). Catalysed by imidazole glycerol-phosphate synthase subunit HisF: hisF (K3740_05145); imidazole glycerol-phosphate synthase subunit HisH: hisH (K3740_05170).
6) D-erythro-1-(Imidazol-4-yl)glycerol 3-phosphate <=> 3-(Imidazol-4-yl)-2-oxopropyl phosphate. D-erythro-1-(Imidazol-4-yl)glycerol 3-phosphate <=> 3-(Imidazol-4-yl)-2-oxopropyl phosphate + H2O (R03457, EC 4.2.1.19). Catalysed by imidazoleglycerol-phosphate dehydratase: hisB (K3740_05175).
7) 3-(Imidazol-4-yl)-2-oxopropyl phosphate <=> L-Histidinol phosphate. L-Histidinol phosphate + 2-Oxoglutarate <=> 3-(Imidazol-4-yl)-2-oxopropyl phosphate + L-Glutamate (R03243, EC 2.6.1.9). Catalysed by histidinol-phosphate aminotransferase: K3740_04905, hisC (K3740_13600), K3740_13850, K3740_22470.
8) L-Histidinol phosphate <=> L-Histidinol. Reaction R03013. No gene is listed for this step.
9) L-Histidinol <=> L-Histidinal. L-Histidinol + NAD+ <=> L-Histidinal + NADH + H+ (R03012, EC 1.1.1.23). Catalysed by histidinol dehydrogenase: hisD (K3740_15130).
10) L-Histidinal <=> L-Histidine. L-Histidinal + H2O + NAD+ <=> L-Histidine + NADH + H+ (R01163, EC 1.1.1.23). Catalysed by histidinol dehydrogenase: hisD.

[Heme biosynthesis, plants and bacteria, glutamate => heme (module M00121, partly present)]
1) L-Glutamate <=> L-Glutamyl-tRNA(Glu). tRNA(Glu) + L-Glutamate + ATP <=> L-Glutamyl-tRNA(Glu) + Diphosphate + AMP (R05578, EC 6.1.1.17). Catalysed by glutamyl-tRNA synthetase: gltX (K3740_01970), gltX (K3740_09205).
2) L-Glutamyl-tRNA(Glu) <=> (S)-4-Amino-5-oxopentanoate. Reaction R04109. No gene is listed for this step.
3) (S)-4-Amino-5-oxopentanoate <=> 5-Aminolevulinate. 5-Aminolevulinate <=> (S)-4-Amino-5-oxopentanoate (R02272, EC 5.4.3.8). Catalysed by glutamate-1-semialdehyde 2,1-aminomutase: K3740_13655.
4) 5-Aminolevulinate <=> Porphobilinogen. 2 5-Aminolevulinate <=> Porphobilinogen + 2 H2O (R00036, EC 4.2.1.24). Catalysed by porphobilinogen synthase: hemB (K3740_09450).
5) Porphobilinogen <=> Hydroxymethylbilane. 4 Porphobilinogen + H2O <=> Hydroxymethylbilane + 4 Ammonia (R00084, EC 2.5.1.61). Catalysed by hydroxymethylbilane synthase: hemC (K3740_00905).
6) Hydroxymethylbilane <=> Uroporphyrinogen III. Hydroxymethylbilane <=> Uroporphyrinogen III + H2O (R03165, EC 4.2.1.75). Catalysed by uroporphyrinogen-III synthase: K3740_17990.
7) Uroporphyrinogen III <=> Coproporphyrinogen III. Uroporphyrinogen III <=> Coproporphyrinogen III + 4 CO2 (R03197, EC 4.1.1.37). Catalysed by uroporphyrinogen decarboxylase: hemE (K3740_00910).
8) Coproporphyrinogen III <=> Protoporphyrinogen IX. Coproporphyrinogen III + Oxygen <=> Protoporphyrinogen IX + 2 CO2 + 2 H2O (R03220, EC 1.3.3.3). Catalysed by coproporphyrinogen III oxidase: hemF (K3740_02240). Alternatively: Coproporphyrinogen III + 2 S-Adenosyl-L-methionine <=> Protoporphyrinogen IX + 2 CO2 + 2 L-Methionine + 2 5'-Deoxyadenosine (R06895, EC 1.3.98.3). Catalysed by oxygen-independent coproporphyrinogen III oxidase: hemN (K3740_15500).
9) Protoporphyrinogen IX => Protoporphyrin. Protoporphyrinogen IX + 3 Acceptor <=> Protoporphyrin + 3 Reduced acceptor (R12605, EC 1.3.99.-). Catalysed by protoporphyrinogen IX oxidase: K3740_18220.
10) Protoporphyrin <=> Heme. Protoporphyrin + Fe2+ <=> Heme + 2 H+ (R00310, EC 4.98.1.1). Catalysed by protoporphyrin/coproporphyrin ferrochelatase: hemH (K3740_19135).

[Riboflavin biosynthesis, plants and bacteria, GTP => riboflavin/FMN/FAD (module M00125, partly present)]
1) GTP <=> 2,5-Diamino-6-(5-phospho-D-ribosylamino)pyrimidin-4(3H)-one. GTP + 4 H2O <=> Formate + 2,5-Diamino-6-(5-phospho-D-ribosylamino)pyrimidin-4(3H)-one + 2 Orthophosphate (R00425, EC 3.5.4.25). Catalysed by GTP cyclohydrolase II: ribA (K3740_15880); 3,4-dihydroxy 2-butanone 4-phosphate synthase / GTP cyclohydrolase II: ribB (K3740_10960).
2) 2,5-Diamino-6-(5-phospho-D-ribosylamino)pyrimidin-4(3H)-one <=> 5-Amino-6-(5'-phosphoribosylamino)uracil. 2,5-Diamino-6-(5-phospho-D-ribosylamino)pyrimidin-4(3H)-one + H2O <=> 5-Amino-6-(5'-phosphoribosylamino)uracil + Ammonia (R03459, EC 3.5.4.26). Catalysed by diaminohydroxyphosphoribosylaminopyrimidine deaminase / 5-amino-6-(5-phosphoribosylamino)uracil reductase: ribD (K3740_10990).
3) 5-Amino-6-(5'-phosphoribosylamino)uracil <=> 5-Amino-6-(5'-phospho-D-ribitylamino)uracil. 5-Amino-6-(5'-phospho-D-ribitylamino)uracil + NADP+ <=> 5-Amino-6-(5'-phosphoribosylamino)uracil + NADPH + H+ (R03458, EC 1.1.1.193). Catalysed by diaminohydroxyphosphoribosylaminopyrimidine deaminase / 5-amino-6-(5-phosphoribosylamino)uracil reductase: ribD.
4) 5-Amino-6-(5'-phospho-D-ribitylamino)uracil <=> 5-Amino-6-(1-D-ribitylamino)uracil. Reaction R07280. No gene is listed for this step.
5) New starting compound: D-Ribulose 5-phosphate <=> L-3,4-Dihydroxybutan-2-one 4-phosphate. D-Ribulose 5-phosphate <=> L-3,4-Dihydroxybutan-2-one 4-phosphate + Formate (R07281, EC 4.1.99.12). Catalysed by 3,4-dihydroxy 2-butanone 4-phosphate synthase / GTP cyclohydrolase II: ribB.
6) 5-Amino-6-(1-D-ribitylamino)uracil + L-3,4-Dihydroxybutan-2-one 4-phosphate <=> 6,7-Dimethyl-8-(D-ribityl)lumazine. 5-Amino-6-(1-D-ribitylamino)uracil + L-3,4-Dihydroxybutan-2-one 4-phosphate <=> 6,7-Dimethyl-8-(D-ribityl)lumazine + 2 H2O + Orthophosphate (R04457, EC 2.5.1.78). Catalysed by 6,7-dimethyl-8-ribityllumazine synthase: K3740_10955, K3740_17460.
7) 6,7-Dimethyl-8-(D-ribityl)lumazine <=> Riboflavin. 2 6,7-Dimethyl-8-(D-ribityl)lumazine <=> Riboflavin + 5-Amino-6-(1-D-ribitylamino)uracil (R00066, EC 2.5.1.9). Catalysed by riboflavin synthase: K3740_10970.
8) Riboflavin <=> FMN. ATP + Riboflavin <=> ADP + FMN (R00549, EC 2.7.1.26). Catalysed by riboflavin kinase / FMN adenylyltransferase: K3740_13490.
9) FMN <=> FAD. ATP + FMN <=> Diphosphate + FAD (R00161, EC 2.7.7.2). Catalysed by riboflavin kinase / FMN adenylyltransferase: K3740_13490.

[Lysine biosynthesis, DAP aminotransferase pathway, aspartate => lysine (module M00527, partly present)]
1) L-Aspartate <=> 4-Phospho-L-aspartate. ATP + L-Aspartate <=> ADP + 4-Phospho-L-aspartate (R00480, EC 2.7.2.4). Catalysed by aspartate kinase: K3740_13880.
2) 4-Phospho-L-aspartate <=> L-Aspartate 4-semialdehyde. L-Aspartate 4-semialdehyde + Orthophosphate + NADP+ <=> 4-Phospho-L-aspartate + NADPH + H+ (R02291, EC 1.2.1.11). Catalysed by aspartate-semialdehyde dehydrogenase: K3740_17900.
3) L-Aspartate 4-semialdehyde <=> (2S,4S)-4-Hydroxy-2,3,4,5-tetrahydrodipicolinate. L-Aspartate 4-semialdehyde + Pyruvate <=> (2S,4S)-4-Hydroxy-2,3,4,5-tetrahydrodipicolinate + H2O (R10147, EC 4.3.3.7). Catalysed by 4-hydroxy-tetrahydrodipicolinate synthase: K3740_09980, K3740_15035, dapA (K3740_15670).
4) (2S,4S)-4-Hydroxy-2,3,4,5-tetrahydrodipicolinate <=> 2,3,4,5-Tetrahydrodipicolinate. 2,3,4,5-Tetrahydrodipicolinate + NAD+ + H2O <=> (2S,4S)-4-Hydroxy-2,3,4,5-tetrahydrodipicolinate + NADH + H+ (R04198, EC 1.17.1.8). Catalysed by 4-hydroxy-tetrahydrodipicolinate reductase: dapB (K3740_16510). Alternatively: 2,3,4,5-Tetrahydrodipicolinate + NADP+ + H2O <=> (2S,4S)-4-Hydroxy-2,3,4,5-tetrahydrodipicolinate + NADPH + H+ (R04199, EC 1.17.1.8). Catalysed by 4-hydroxy-tetrahydrodipicolinate reductase: dapB.
5) 2,3,4,5-Tetrahydrodipicolinate <=> LL-2,6-Diaminoheptanedioate. Reaction R07613. No gene is listed for this step.
6) LL-2,6-Diaminoheptanedioate <=> meso-2,6-Diaminoheptanedioate (R02735, EC 5.1.1.7). Catalysed by diaminopimelate epimerase: dapF (K3740_17420).
7) meso-2,6-Diaminoheptanedioate <=> L-Lysine. meso-2,6-Diaminoheptanedioate <=> L-Lysine + CO2 (R00451, EC 4.1.1.20). Catalysed by diaminopimelate decarboxylase: lysA (K3740_01375).

[Glyoxylate cycle (module M00012, partly present)]
1) Acetyl-CoA + Oxaloacetate <=> Citrate. Citrate + CoA <=> Acetyl-CoA + H2O + Oxaloacetate (R00351, EC 2.3.3.1). Catalysed by citrate synthase: gltA (K3740_09210).
2) Citrate <=> cis-Aconitate. Citrate <=> cis-Aconitate + H2O (R01325, EC 4.2.1.3). Catalysed by aconitate hydratase 2 / 2-methylisocitrate dehydratase: K3740_19640; aconitate hydratase A / 2-methylisocitrate dehydratase: acnA (K3740_10710).
3) cis-Aconitate <=> Isocitrate. Isocitrate <=> cis-Aconitate + H2O (R01900, EC 4.2.1.3). Catalysed by aconitate hydratase 2 / 2-methylisocitrate dehydratase: K3740_19640; aconitate hydratase A / 2-methylisocitrate dehydratase: acnA.
4) Isocitrate <=> Glyoxylate. Reaction R00479. No gene is listed for this step.
5) Acetyl-CoA + Glyoxylate <=> (S)-Malate. (S)-Malate + CoA <=> Acetyl-CoA + H2O + Glyoxylate (R00472, EC 2.3.3.9). Catalysed by malate synthase: K3740_12200.
6) (S)-Malate <=> Oxaloacetate. (S)-Malate + NAD+ <=> Oxaloacetate + NADH + H+ (R00342, EC 1.1.1.37). Catalysed by malate dehydrogenase: mdh (K3740_01455).

[Ubiquinone biosynthesis, prokaryotes, chorismate (+ polyprenyl-PP) => ubiquinol (module M00117, partly present)]
1) Chorismate <=> 4-Hydroxybenzoate. Reaction R01302. No gene is listed for this step.
2) 4-Hydroxybenzoate + all-trans-Polyprenyl diphosphate <=> 4-Hydroxy-3-polyprenylbenzoate. all-trans-Polyprenyl diphosphate + 4-Hydroxybenzoate <=> 4-Hydroxy-3-polyprenylbenzoate + Diphosphate (R05000, EC 2.5.1.39). Catalysed by 4-hydroxybenzoate polyprenyltransferase: ubiA (K3740_00990).
3) 4-Hydroxy-3-polyprenylbenzoate <=> 2-Polyprenylphenol. Reaction R04985. No gene is listed for this step.
4) 2-Polyprenylphenol <=> 2-Polyprenyl-6-hydroxyphenol. Reaction R08768. No gene is listed for this step.
5) 2-Polyprenyl-6-hydroxyphenol <=> 2-Polyprenyl-6-methoxyphenol. 2-Polyprenyl-6-hydroxyphenol + S-Adenosyl-L-methionine <=> 2-Polyprenyl-6-methoxyphenol + S-Adenosyl-L-homocysteine (R08769, EC 2.1.1.222). Catalysed by 2-polyprenyl-6-hydroxyphenyl methylase / 3-demethylubiquinone-9 3-methyltransferase: ubiG (K3740_19165).
6) 2-Polyprenyl-6-methoxyphenol <=> 2-Methoxy-6-all-trans-polyprenyl-1,4-benzoquinol. 2-Polyprenyl-6-methoxyphenol + Oxygen <=> 2-Methoxy-6-all-trans-polyprenyl-1,4-benzoquinol + H2O (R12658, EC 1.14.13.-). Catalysed by 2-octaprenyl-6-methoxyphenol hydroxylase: K3740_06560, K3740_15845.
7) 2-Methoxy-6-all-trans-polyprenyl-1,4-benzoquinol <=> 5-Methoxy-2-methyl-3-(all-trans-polyprenyl)benzene-1,4-diol. S-Adenosyl-L-methionine + 2-Methoxy-6-all-trans-polyprenyl-1,4-benzoquinol <=> S-Adenosyl-L-homocysteine + 5-Methoxy-2-methyl-3-(all-trans-polyprenyl)benzene-1,4-diol (R09737, EC 2.1.1.201). Catalysed by demethylmenaquinone methyltransferase / 2-methoxy-6-polyprenyl-1,4-benzoquinol methylase: ubiE (K3740_19235).
8) 5-Methoxy-2-methyl-3-(all-trans-polyprenyl)benzene-1,4-diol <=> 3-Demethylubiquinol. Reaction R12067. No gene is listed for this step.
9) 3-Demethylubiquinol <=> Ubiquinol. S-Adenosyl-L-methionine + 3-Demethylubiquinol <=> S-Adenosyl-L-homocysteine + Ubiquinol (R12657, EC 2.1.1.64). Catalysed by 2-polyprenyl-6-hydroxyphenyl methylase / 3-demethylubiquinone-9 3-methyltransferase: ubiG.

[Threonine biosynthesis, aspartate => homoserine => threonine (module M00018, partly present)]
1) L-Aspartate <=> 4-Phospho-L-aspartate. Reaction R00480 (K3740_13880), as in step 1 of module M00527.
2) 4-Phospho-L-aspartate <=> L-Aspartate 4-semialdehyde. Reaction R02291 (K3740_17900), as in step 2 of module M00527.
3) L-Aspartate 4-semialdehyde <=> L-Homoserine. L-Homoserine + NAD+ <=> L-Aspartate 4-semialdehyde + NADH + H+ (R01773, EC 1.1.1.3). Catalysed by homoserine dehydrogenase: K3740_11085. Alternatively: L-Homoserine + NADP+ <=> L-Aspartate 4-semialdehyde + NADPH + H+ (R01775, EC 1.1.1.3). Catalysed by homoserine dehydrogenase: K3740_11085.
4) L-Homoserine <=> O-Phospho-L-homoserine. Reaction R01771. No gene is listed for this step.
5) O-Phospho-L-homoserine <=> L-Threonine. O-Phospho-L-homoserine + H2O <=> L-Threonine + Orthophosphate (R01466, EC 4.2.3.1). Catalysed by threonine synthase: thrC (K3740_13980).

[Ornithine-ammonia cycle (module M00978, partly present)]
1) Ammonia <=> L-Glutamine. ATP + L-Glutamate + Ammonia <=> ADP + Orthophosphate + L-Glutamine (R00253, EC 6.3.1.2). Catalysed by glutamine synthetase: K3740_03165, K3740_06200, K3740_06210, K3740_09615, glnA (K3740_10615), K3740_19715, glnT (K3740_20105).
2) L-Glutamine <=> Carbamoyl phosphate. 2 ATP + L-Glutamine + HCO3- + H2O <=> 2 ADP + Orthophosphate + L-Glutamate + Carbamoyl phosphate (R00575, EC 6.3.5.5). Catalysed by carbamoyl-phosphate synthase large subunit: carB (K3740_13280); carbamoyl-phosphate synthase small subunit: carA (K3740_06585).
3) Carbamoyl phosphate <=> L-Citrulline. Carbamoyl phosphate + L-Ornithine <=> Orthophosphate + L-Citrulline (R01398, EC 2.1.3.3). Catalysed by ornithine carbamoyltransferase: argF (K3740_13780).
4) L-Citrulline <=> N-(L-Arginino)succinate. ATP + L-Citrulline + L-Aspartate <=> AMP + Diphosphate + N-(L-Arginino)succinate (R01954, EC 6.3.4.5). Catalysed by argininosuccinate synthase: K3740_18310.
5) N-(L-Arginino)succinate <=> L-Arginine. N-(L-Arginino)succinate <=> Fumarate + L-Arginine (R01086, EC 4.3.2.1). Catalysed by argininosuccinate lyase: argH (K3740_01360).
6) L-Arginine <=> CO2 + Ammonia. Reaction R13308. No gene is listed for this step.

[Pantothenate biosynthesis, valine/L-aspartate => pantothenate (module M00119, partly present)]
1) L-Valine <=> 3-Methyl-2-oxobutanoic acid. Reaction R01214 (K3740_01625, K3740_17500), as in step 5 of module M00019.
2) 3-Methyl-2-oxobutanoic acid <=> 2-Dehydropantoate. 5,10-Methylenetetrahydrofolate + 3-Methyl-2-oxobutanoic acid + H2O <=> Tetrahydrofolate + 2-Dehydropantoate (R01226, EC 2.1.2.11). Catalysed by 3-methyl-2-oxobutanoate hydroxymethyltransferase: panB (K3740_16940).
3) 2-Dehydropantoate <=> (R)-Pantoate. (R)-Pantoate + NADP+ <=> 2-Dehydropantoate + NADPH + H+ (R02472, EC 1.1.1.169). Catalysed by 2-dehydropantoate 2-reductase: K3740_13755.
4) New starting compound: L-Aspartate <=> beta-Alanine. Reaction R00489. No gene is listed for this step.
5) (R)-Pantoate + beta-Alanine <=> Pantothenate. ATP + (R)-Pantoate + beta-Alanine <=> AMP + Diphosphate + Pantothenate (R02473, EC 6.3.2.1). Catalysed by pantoate--beta-alanine ligase: panC (K3740_16945).

[Phenylalanine biosynthesis, chorismate => phenylpyruvate => phenylalanine (module M00024, partly present)]
1) Chorismate <=> Prephenate (R01715, EC 5.4.99.5). Catalysed by chorismate mutase: K3740_03785.
2) Prephenate <=> Phenylpyruvate. Prephenate <=> Phenylpyruvate + H2O + CO2 (R01373, EC 4.2.1.51, 4.2.1.91). Catalysed by cyclohexadienyl dehydratase: K3740_22100; prephenate dehydratase: K3740_15535.
3) Phenylpyruvate <=> L-Phenylalanine. L-Phenylalanine + 2-Oxoglutarate <=> Phenylpyruvate + L-Glutamate (R00694, EC 2.6.1.1, 2.6.1.9). Catalysed by aspartate aminotransferase: K3740_06060; aspartate aminotransferase: K3740_18810; histidinol-phosphate aminotransferase: K3740_04905, hisC, K3740_13850, K3740_22470.

[Further reactions]
  Acetyl-CoA <=> Acetoacetyl-CoA. 2 Acetyl-CoA <=> CoA + Acetoacetyl-CoA (R00238, EC 2.3.1.9). Catalysed by acetyl-CoA C-acetyltransferase: K3740_01325, K3740_05575, K3740_15790, K3740_19225.
  (S)-3-Hydroxy-3-methylglutaryl-CoA <=> (R)-Mevalonate. (R)-Mevalonate + CoA + 2 NADP+ <=> (S)-3-Hydroxy-3-methylglutaryl-CoA + 2 NADPH + 2 H+ (R02082, EC 1.1.1.34). Catalysed by hydroxymethylglutaryl-CoA reductase (NADPH): K3740_08385.
  2-Phosphoglycolate <=> Glycolate. 2-Phosphoglycolate + H2O <=> Glycolate + Orthophosphate (R01334, EC 3.1.3.18). Catalysed by phosphoglycolate phosphatase: K3740_02585, K3740_11845, K3740_12065, gph (K3740_15325).
  Glycolate + Oxygen <=> Glyoxylate + Hydrogen peroxide (R00475, EC 1.1.3.15). Catalysed by glycolate dehydrogenase FAD-linked subunit: K3740_18910; glycolate dehydrogenase FAD-binding subunit: K3740_18915; glycolate dehydrogenase iron-sulfur subunit: glcF (K3740_18920).
  Glyoxylate + L-Glutamate <=> 2-Oxoglutarate + Glycine. Glycine + 2-Oxoglutarate <=> Glyoxylate + L-Glutamate (R00372, EC 2.6.1.44). Catalysed by alanine-glyoxylate transaminase / serine-glyoxylate transaminase / serine-pyruvate transaminase: K3740_13855.
  Glycine <=> L-Serine. 5,10-Methylenetetrahydrofolate + Glycine + H2O <=> Tetrahydrofolate + L-Serine (R00945, EC 2.1.2.1). Catalysed by glycine hydroxymethyltransferase: K3740_05490, K3740_19390, K3740_20035.
  L-Serine + Glyoxylate <=> Hydroxypyruvate + Glycine (R00588, EC 2.6.1.45). Catalysed by alanine-glyoxylate transaminase / serine-glyoxylate transaminase / serine-pyruvate transaminase: K3740_13855.
  Hydroxypyruvate <=> D-Glycerate. D-Glycerate + NAD+ <=> Hydroxypyruvate + NADH + H+ (R01388, EC 1.1.1.26, 1.1.1.81). Catalysed by glyoxylate reductase: K3740_12640; glyoxylate/hydroxypyruvate reductase: K3740_01890.
  Hydroxypyruvate <=> D-Glycerate. D-Glycerate + NADP+ <=> Hydroxypyruvate + NADPH + H+ (R01392, EC 1.1.1.79, 1.1.1.81). Catalysed by glyoxylate/hydroxypyruvate reductase: K3740_01890.
  Glycine <=> Ammonia. Glycine + Tetrahydrofolate + NAD+ <=> 5,10-Methylenetetrahydrofolate + Ammonia + CO2 + NADH + H+ (R01221, EC 1.4.1.27). Catalysed by glycine cleavage system P protein (glycine dehydrogenase): gcvP (K3740_16320), gcvP (K3740_19425); dihydrolipoyl dehydrogenase: lpdA (K3740_01420), lpdA (K3740_10340), lpdA (K3740_19395); glycine cleavage system T protein (aminomethyltransferase): K3740_04945, K3740_08315, gcvT (K3740_16330), gcvT (K3740_19415); glycine cleavage system H protein: gcvH (K3740_16325), gcvH (K3740_19420).
  Demethylmenaquinol <=> Menaquinol. Demethylmenaquinol + S-Adenosyl-L-methionine <=> Menaquinol + S-Adenosyl-L-homocysteine (R09736, EC 2.1.1.163). Catalysed by demethylmenaquinone methyltransferase / 2-methoxy-6-polyprenyl-1,4-benzoquinol methylase: ubiE.
  D-Fructose 6-phosphate <=> D-Mannose 6-phosphate. D-Mannose 6-phosphate <=> D-Fructose 6-phosphate (R00772, EC 5.3.1.8). Catalysed by mannose-1-phosphate guanylyltransferase / mannose-6-phosphate isomerase: K3740_22275.
  D-Mannose 6-phosphate <=> D-Mannose 1-phosphate (R01818, EC 5.4.2.8). Catalysed by phosphomannomutase / phosphoglucomutase: K3740_13175.
  D-Mannose 1-phosphate <=> GDP-mannose. GTP + D-Mannose 1-phosphate <=> Diphosphate + GDP-mannose (R00885, EC 2.7.7.13). Catalysed by mannose-1-phosphate guanylyltransferase / mannose-6-phosphate isomerase: K3740_22275.
  Glycine <=> 5-Aminolevulinate. Succinyl-CoA + Glycine <=> 5-Aminolevulinate + CoA + CO2 (R00830, EC 2.3.1.37). Catalysed by 5-aminolevulinate synthase: hemA (K3740_10330), hemA (K3740_17580).
  Uroporphyrinogen III <=> Precorrin 2. 2 S-Adenosyl-L-methionine + Uroporphyrinogen III <=> 2 S-Adenosyl-L-homocysteine + Precorrin 2 (R03194, EC 2.1.1.107). Catalysed by uroporphyrin-III C-methyltransferase: cobA (K3740_05740), cobA (K3740_17640).
  Anthraniloyl-CoA <=> 2-Methylquinolin-4-ol. Anthraniloyl-CoA + 2 Malonyl-CoA <=> 2-Methylquinolin-4-ol + 3 CO2 + 3 CoA (R12049, EC 2.3.1.-). Catalysed by acyl carrier protein: K3740_08640, K3740_10535.
  Indoleglycerol phosphate <=> Indole. Indoleglycerol phosphate <=> Indole + D-Glyceraldehyde 3-phosphate (R02340, EC 4.2.1.20). Catalysed by tryptophan synthase alpha chain: trpA; tryptophan synthase beta chain: trpB.
  L-Methionine <=> S-Adenosyl-L-methionine. Orthophosphate + Diphosphate + S-Adenosyl-L-methionine <=> ATP + L-Methionine + H2O (R00177, EC 2.5.1.6). Catalysed by S-adenosylmethionine synthetase: metK (K3740_14510).
  L-Tryptophan <=> Tryptamine. L-Tryptophan <=> Tryptamine + CO2 (R00685, EC 4.1.1.105, 4.1.1.28). Catalysed by aromatic-L-amino-acid/L-tryptophan decarboxylase: K3740_16575, K3740_17880.
  L-Arogenate <=> L-Tyrosine. L-Arogenate + NAD+ <=> L-Tyrosine + CO2 + NADH + H+ (R00732, EC 1.3.1.43). Catalysed by cyclohexadieny/prephenate dehydrogenase: K3740_13595.
  Siroheme <=> 12,18-Didecarboxysiroheme. Siroheme <=> 12,18-Didecarboxysiroheme + 2 CO2 (R12000, EC 4.1.1.111). Catalysed by siroheme decarboxylase: K3740_17655, K3740_17660, K3740_17665.
  L-Ornithine <=> D-Ornithine (R00672, EC 5.1.1.12). Catalysed by ornithine racemase: K3740_20810.
  L-Arogenate <=> L-Phenylalanine. L-Arogenate <=> L-Phenylalanine + H2O + CO2 (R00691, EC 4.2.1.51, 4.2.1.91). Catalysed by cyclohexadienyl dehydratase: K3740_22100; prephenate dehydratase: K3740_15535.
  3-Dehydroshikimate <=> 3,4-Dihydroxybenzoate. 3-Dehydroshikimate <=> 3,4-Dihydroxybenzoate + H2O (R01627, EC 4.2.1.118). Catalysed by 3-dehydroshikimate dehydratase: K3740_00460.
  L-Glutamate + L-Cysteine => gamma-L-Glutamyl-L-cysteine. ATP + L-Glutamate + L-Cysteine <=> ADP + Orthophosphate + gamma-L-Glutamyl-L-cysteine (R00894, EC 6.3.2.2). Catalysed by glutamate---cysteine ligase: K3740_01010.
  trans,trans-Farnesyl diphosphate <=> di-trans,poly-cis-Undecaprenyl diphosphate. trans,trans-Farnesyl diphosphate + 8 Isopentenyl diphosphate <=> di-trans,poly-cis-Undecaprenyl diphosphate + 8 Diphosphate (R06447, EC 2.5.1.31). Catalysed by undecaprenyl diphosphate synthase: K3740_08080.
  trans,trans-Farnesyl diphosphate <=> all-trans-Octaprenyl diphosphate. trans,trans-Farnesyl diphosphate + 5 Isopentenyl diphosphate <=> all-trans-Octaprenyl diphosphate + 5 Diphosphate (R09248, EC 2.5.1.90). Catalysed by octaprenyl-diphosphate synthase: K3740_01290.
  Acyl-carrier protein + Malonyl-CoA <=> Malonyl-[acyl-carrier protein]. Malonyl-CoA + Acyl-carrier protein <=> CoA + Malonyl-[acyl-carrier protein] (R01626, EC 2.3.1.39). Catalysed by [acyl-carrier-protein] S-malonyltransferase: fabD (K3740_10545), K3740_15265.
